Lipid Metabolism in an organism or community that the file does not name
Subsystem of SRR9205543.asm1 (Gibbons-Lab/2021_microbiome_course_data), a genome-scale metabolic model of an organism or community that the file does not name. It holds 10 reactions and 5 genes.
The model file names no subsystems; reactions are grouped by the subsystem or pathway that their identifiers have in BiGG, VMH, KEGG or MetaCyc, so a group may be only a fragment of its pathway.

reaction | equation | compartment | EC | gene rule | PMID
3M2OPLOXRD: 3-Methyl-2-oxopentanoate:lipoamide oxidoreductase(decarboxylating and acceptor-2-methylpropanoylating) | (S)-3-Methyl-2-oxopentanoate + H+ + Lipoamide => S-(2-Methylbutanoyl)-dihydrolipoamide + CO2 | cytosol | 1.2.4.4 | k141_23_332 | -
BKDC1: S-2-methylbutanoyl-CoA enzyme N6-dihydrolipoyllysine | S-(2-Methylbutanoyl)-dihydrolipoamide + Coenzyme A <=> 2-Methylbutanoyl-CoA + Dihydrolipoamide | cytosol | - | k141_23_331 | -
AT_MBD2: 2-methylpropanoyl-CoA enzyme N6-dihydrolipoyllysine | Dihydrolipoamide + Isobutyryl-CoA <=> S-(2-Methylpropanoyl)-dihydrolipoamide + Coenzyme A + H+ | cytosol | - | k141_23_331 | -
ALKP_1: Alkaline phosphatase | Dihydroxyacetone phosphate + H2O => Dihydroxyacetone + Phosphate | cytosol | - | k141_29_295 | -
BKDA2 | 3-Methyl-2-oxobutanoate + Lipoamide => S-(2-Methylpropanoyl)-dihydrolipoamide + CO2 | cytosol | - | k141_23_332 | -
GPDDA1_1: Glycerophosphodiester phosphodiesterase (Glycerophosphocholine) | Sn-Glycero-3-phosphocholine + H2O => Choline + Glycerol 3-phosphate + H+ | extracellular space | - | k141_46_97 | -
GPDDA2_1: Glycerophosphodiester phosphodiesterase (Glycerophosphoethanolamine) | Glycerophosphoglycerol + H2O => Glycerol 3-phosphate + Glycerol + H+ | extracellular space | - | k141_46_97 | -
GPDDA3_1: Glycerophosphodiester phosphodiesterase (Glycerophosphoserine) | Glycerophosphoserine + H2O => Glycerol 3-phosphate + H+ + L-Serine | extracellular space | - | k141_46_97 | -
GPDDA4_1: Glycerophosphodiester phosphodiesterase (Glycerophosphoglycerol) | Glycerophosphoglycerol [extracellular space] + H2O [cytosol] => Glycerol 3-phosphate [cytosol] + Glycerol [cytosol] + H+ [cytosol] | several | - | k141_46_97 | -
NADDPp_1: NAD diphosphatase, peroxisomal | H2O + Nicotinamide adenine dinucleotide <=> AMP + NMN + 2 H+ | cytosol | - | k141_87_30 | -